One subsystem of AUG15_reduced_model_CF_ZeLa_P2_Bio145 (LewisLabUCSD/iCHO3K), a genome-scale metabolic model of an organism or community that the file does not name: 60 reactions and 36 genes.

- 10-formyltetrahydrofolate-[glu](7) [cytosol] → 10-formyltetrahydrofolate-[glu](7) [lysosome]. 7-glutamyl-10FTHF transport, lysosomal, no gene assigned.
- 10-formyltetrahydrofolate [cytosol] ⇌ 10-formyltetrahydrofolate [lysosome]. 10-Formyltetrahydrofolate lysosomal transport via diffusion, no gene assigned.
- heptaglutamyl folate (dhf) [cytosol] → heptaglutamyl folate (dhf) [lysosome]. 7-glutamyl-DHF transport, lysosomal, no gene assigned.
- heptaglutamyl folate (thf) [cytosol] → heptaglutamyl folate (thf) [lysosome]. 7-glutamyl-THF transport, lysosomal, no gene assigned.
- n-acetyl-d-galactosamine [lysosome] → n-acetyl-d-galactosamine [cytosol]. N-acetyl-galactosamine lysosomal efflux, no gene assigned.
- n-acetyl-d-glucosamine [lysosome] ⇌ n-acetyl-d-glucosamine [cytosol]. N-acetyl-glucosamine lysosomal efflux, no gene assigned.
- proton [cytosol] + n-acetylneuraminate [cytosol] ⇌ proton [lysosome] + n-acetylneuraminate [lysosome]. N-acetylneuraminate transport into lysososme, encoded by Slc17a5.
- adenosine [lysosome] ⇌ adenosine [cytosol]. adenosine facilated transport from lysosome, encoded by Slc29a3.
- atp c10h12n5o13p3 [cytosol] + 3 proton [cytosol] + h2o [cytosol] → phosphate [cytosol] + adp c10h12n5o10p2 [cytosol] + 4 proton [lysosome]. V-type ATPase, H+ transporting, lysosomal (EC 3.6.3.14), encoded by ((Atp6v0a4 and Atp6v0b and Atp6v0c and Atp6v0e1 and Atp6v0d2) or (Atp6v0a4 and Atp6v0b and Atp6v0c and Atp6v0e1 and Atp6v0d1) or (Atp6v0b and Atp6v0c and Atp6v0e1 and Atp6v0a1 and Atp6v0d2) or (Atp6v0b and Atp6v0c and Atp6v0e1 and Atp6v0a1 and Atp6v0d1) or (Atp6v0b and Atp6v0c and Atp6v0e1 and Atp6v0a4 and Atp6v0d2) or (Atp6v0b and Atp6v0c and Atp6v0e1 and Tcirg1 and Atp6v0d1) or (Atp6v0b and Atp6v0c and Atp6v0e1 and Atp6v0d2 and Atp6v0a4) or (Atp6v0b and Atp6v0c and Atp6v0e1 and Atp6v0d1 and Atp6v0a2) or (Atp6v0b and Atp6v0c and Atp6v0e1 and Tcirg1 and Atp6v0d2) or (Atp6v0b and Atp6v0c and Atp6v0e1 and Atp6v0a4 and Atp6v0d1) or (Atp6v0b and Atp6v0c and Atp6v0e1 and Atp6v0d2 and Atp6v0a2) or (Atp6v0b and Atp6v0c and Atp6v0e1 and Atp6v0d1 and Atp6v0a4) or (Atp6v0b and Atp6v0c and Atp6v0e1 and Tcirg1 and Atp6v0d2) or (Atp6v0b and Atp6v0c and Atp6v0e1 and Tcirg1 and Atp6v0d1)) and ((Atp6v1d and Atp6v1f and Atp6v1e1 and Atp6v1c2 and Atp6v1a and Atp6v1h and Atp6v1g1 and Atp6v1b2) or (Atp6v1d and Atp6v1f and Atp6v1g3 and Atp6v1c2 and Atp6v1b1 and Atp6v1e2 and Atp6v1h and Atp6v1a) or (Atp6v1d and Atp6v1h and Atp6v1f and Atp6v1g2 and Atp6v1e2 and Atp6v1a and Atp6v1b2 and Atp6v1c1) or (Atp6v1d and Atp6v1f and Atp6v1c2 and Atp6v1g2 and Atp6v1a and Atp6v1e2 and Atp6v1h and Atp6v1b2) or (Atp6v1d and Atp6v1f and Atp6v1g2 and Atp6v1h and Atp6v1e1 and Atp6v1c1 and Atp6v1a and Atp6v1b2) or (Atp6v1d and Atp6v1h and Atp6v1f and Atp6v1g2 and Atp6v1e1 and Atp6v1a and Atp6v1c1 and Atp6v1b2) or (Atp6v1d and Atp6v1h and Atp6v1f and Atp6v1g3 and Atp6v1e1 and Atp6v1b1 and Atp6v1a and Atp6v1c1) or (Atp6v1d and Atp6v1f and Atp6v1c2 and Atp6v1e2 and Atp6v1g3 and Atp6v1h and Atp6v1a and Atp6v1b2) or (Atp6v1d and Atp6v1f and Atp6v1g3 and Atp6v1e1 and Atp6v1b1 and Atp6v1a and Atp6v1h and Atp6v1c1) or (Atp6v1d and Atp6v1f and Atp6v1h and Atp6v1e1 and Atp6v1c2 and Atp6v1g2 and Atp6v1b1 and Atp6v1a) or (Atp6v1d and Atp6v1f and Atp6v1g2 and Atp6v1c1 and Atp6v1a and Atp6v1e2 and Atp6v1h and Atp6v1b2) or (Atp6v1d and Atp6v1h and Atp6v1f and Atp6v1a and Atp6v1e2 and Atp6v1g1 and Atp6v1c1 and Atp6v1b2) or (Atp6v1d and Atp6v1h and Atp6v1f and Atp6v1g2 and Atp6v1c2 and Atp6v1b1 and Atp6v1e2 and Atp6v1a) or (Atp6v1d and Atp6v1f and Atp6v1g2 and Atp6v1b1 and Atp6v1e1 and Atp6v1c1 and Atp6v1a and Atp6v1h) or (Atp6v1d and Atp6v1f and Atp6v1e2 and Atp6v1g3 and Atp6v1h and Atp6v1a and Atp6v1b2 and Atp6v1c1) or (Atp6v1d and Atp6v1h and Atp6v1f and Atp6v1g2 and Atp6v1e2 and Atp6v1c1 and Atp6v1a and Atp6v1b2) or (Atp6v1d and Atp6v1f and Atp6v1h and Atp6v1e1 and Atp6v1b1 and Atp6v1a and Atp6v1g3 and Atp6v1c1) or (Atp6v1d and Atp6v1h and Atp6v1f and Atp6v1g2 and Atp6v1e1 and Atp6v1c1 and Atp6v1b1 and Atp6v1a) or (Atp6v1d and Atp6v1f and Atp6v1e1 and Atp6v1a and Atp6v1h and Atp6v1g3 and Atp6v1c1 and Atp6v1b2) or (Atp6v1d and Atp6v1h and Atp6v1f and Atp6v1g2 and Atp6v1b1 and Atp6v1e2 and Atp6v1c1 and Atp6v1a) or (Atp6v1d and Atp6v1f and Atp6v1g2 and Atp6v1e2 and Atp6v1h and Atp6v1a and Atp6v1b2 and Atp6v1c1) or (Atp6v1d and Atp6v1h and Atp6v1f and Atp6v1b1 and Atp6v1a and Atp6v1e2 and Atp6v1g1 and Atp6v1c1) or (Atp6v1d and Atp6v1h and Atp6v1f and Atp6v1g2 and Atp6v1b1 and Atp6v1e2 and Atp6v1c1 and Atp6v1a) or (Atp6v1d and Atp6v1f and Atp6v1g3 and Atp6v1c2 and Atp6v1b1 and Atp6v1a and Atp6v1e2 and Atp6v1h) or (Atp6v1d and Atp6v1f and Atp6v1c2 and Atp6v1b1 and Atp6v1e2 and Atp6v1g3 and Atp6v1h and Atp6v1a) or (Atp6v1d and Atp6v1f and Atp6v1g2 and Atp6v1b1 and Atp6v1h and Atp6v1e1 and Atp6v1a and Atp6v1c1) or (Atp6v1d and Atp6v1h and Atp6v1f and Atp6v1g3 and Atp6v1e1 and Atp6v1c1 and Atp6v1a and Atp6v1b2) or (Atp6v1d and Atp6v1h and Atp6v1f and Atp6v1g3 and Atp6v1e2 and Atp6v1a and Atp6v1b2 and Atp6v1c1) or (Atp6v1d and Atp6v1f and Atp6v1g3 and Atp6v1e1 and Atp6v1a and Atp6v1h and Atp6v1c1 and Atp6v1b2) or (Atp6v1d and Atp6v1h and Atp6v1f and Atp6v1b1 and Atp6v1e2 and Atp6v1g3 and Atp6v1c1 and Atp6v1a) or (Atp6v1d and Atp6v1f and Atp6v1e2 and Atp6v1g3 and Atp6v1h and Atp6v1c1 and Atp6v1a and Atp6v1b2) or (Atp6v1d and Atp6v1f and Atp6v1c2 and Atp6v1g2 and Atp6v1b1 and Atp6v1e2 and Atp6v1h and Atp6v1a) or (Atp6v1d and Atp6v1h and Atp6v1f and Atp6v1g3 and Atp6v1e1 and Atp6v1c2 and Atp6v1a and Atp6v1b2) or (Atp6v1d and Atp6v1h and Atp6v1f and Atp6v1c2 and Atp6v1a and Atp6v1e2 and Atp6v1g1 and Atp6v1b2) or (Atp6v1d and Atp6v1f and Atp6v1c1 and Atp6v1g2 and Atp6v1a and Atp6v1e2 and Atp6v1h and Atp6v1b2) or (Atp6v1d and Atp6v1f and Atp6v1g3 and Atp6v1b1 and Atp6v1e2 and Atp6v1h and Atp6v1c1 and Atp6v1a) or (Atp6v1d and Atp6v1h and Atp6v1f and Atp6v1e1 and Atp6v1g2 and Atp6v1b1 and Atp6v1a and Atp6v1c1) or (Atp6v1d and Atp6v1f and Atp6v1h and Atp6v1g3 and Atp6v1e1 and Atp6v1c2 and Atp6v1a and Atp6v1b2) or (Atp6v1d and Atp6v1h and Atp6v1f and Atp6v1e1 and Atp6v1c1 and Atp6v1a and Atp6v1g3 and Atp6v1b2) or (Atp6v1d and Atp6v1h and Atp6v1f and Atp6v1g2 and Atp6v1e2 and Atp6v1c1 and Atp6v1a and Atp6v1b2) or (Atp6v1d and Atp6v1f and Atp6v1g2 and Atp6v1h and Atp6v1e1 and Atp6v1a and Atp6v1b2 and Atp6v1c1) or (Atp6v1d and Atp6v1f and Atp6v1g2 and Atp6v1e1 and Atp6v1c1 and Atp6v1a and Atp6v1h and Atp6v1b2) or (Atp6v1d and Atp6v1f and Atp6v1g2 and Atp6v1e2 and Atp6v1h and Atp6v1a and Atp6v1b2 and Atp6v1c1) or (Atp6v1d and Atp6v1f and Atp6v1g3 and Atp6v1e1 and Atp6v1c1 and Atp6v1a and Atp6v1h and Atp6v1b2) or (Atp6v1d and Atp6v1f and Atp6v1g3 and Atp6v1e2 and Atp6v1h and Atp6v1c1 and Atp6v1a and Atp6v1b2) or (Atp6v1d and Atp6v1f and Atp6v1e1 and Atp6v1c1 and Atp6v1a and Atp6v1h and Atp6v1g1 and Atp6v1b2) or (Atp6v1d and Atp6v1f and Atp6v1g2 and Atp6v1b1 and Atp6v1h and Atp6v1e1 and Atp6v1c1 and Atp6v1a) or (Atp6v1d and Atp6v1f and Atp6v1e1 and Atp6v1c2 and Atp6v1a and Atp6v1h and Atp6v1g3 and Atp6v1b2) or (Atp6v1d and Atp6v1h and Atp6v1f and Atp6v1e1 and Atp6v1c2 and Atp6v1a and Atp6v1g1 and Atp6v1b2) or (Atp6v1d and Atp6v1f and Atp6v1g3 and Atp6v1b1 and Atp6v1e2 and Atp6v1h and Atp6v1a and Atp6v1c1) or (Atp6v1d and Atp6v1f and Atp6v1h and Atp6v1g3 and Atp6v1e1 and Atp6v1b1 and Atp6v1a and Atp6v1c1) or (Atp6v1d and Atp6v1f and Atp6v1h and Atp6v1e1 and Atp6v1a and Atp6v1g3 and Atp6v1c1 and Atp6v1b2) or (Atp6v1d and Atp6v1f and Atp6v1a and Atp6v1e2 and Atp6v1h and Atp6v1g1 and Atp6v1c1 and Atp6v1b2) or (Atp6v1d and Atp6v1f and Atp6v1g2 and Atp6v1b1 and Atp6v1e2 and Atp6v1h and Atp6v1c1 and Atp6v1a) or (Atp6v1d and Atp6v1f and Atp6v1h and Atp6v1g3 and Atp6v1e1 and Atp6v1c1 and Atp6v1b1 and Atp6v1a) or (Atp6v1d and Atp6v1h and Atp6v1f and Atp6v1e1 and Atp6v1c2 and Atp6v1g2 and Atp6v1a and Atp6v1b2) or (Atp6v1d and Atp6v1f and Atp6v1g2 and Atp6v1b1 and Atp6v1h and Atp6v1e1 and Atp6v1a and Atp6v1c1) or (Atp6v1d and Atp6v1f and Atp6v1c2 and Atp6v1a and Atp6v1e2 and Atp6v1h and Atp6v1g1 and Atp6v1b2) or (Atp6v1d and Atp6v1h and Atp6v1f and Atp6v1e1 and Atp6v1c1 and Atp6v1a and Atp6v1g1 and Atp6v1b2) or (Atp6v1d and Atp6v1h and Atp6v1f and Atp6v1b1 and Atp6v1g3 and Atp6v1e1 and Atp6v1c1 and Atp6v1a) or (Atp6v1d and Atp6v1h and Atp6v1f and Atp6v1c1 and Atp6v1b1 and Atp6v1a and Atp6v1e2 and Atp6v1g1) or (Atp6v1d and Atp6v1f and Atp6v1e1 and Atp6v1c2 and Atp6v1b1 and Atp6v1a and Atp6v1h and Atp6v1g3) or (Atp6v1d and Atp6v1h and Atp6v1f and Atp6v1g2 and Atp6v1b1 and Atp6v1e2 and Atp6v1a and Atp6v1c1) or (Atp6v1d and Atp6v1h and Atp6v1f and Atp6v1c2 and Atp6v1b1 and Atp6v1a and Atp6v1e2 and Atp6v1g1) or (Atp6v1d and Atp6v1f and Atp6v1h and Atp6v1e1 and Atp6v1c2 and Atp6v1a and Atp6v1g3 and Atp6v1b2) or (Atp6v1d and Atp6v1f and Atp6v1c2 and Atp6v1a and Atp6v1e2 and Atp6v1h and Atp6v1g3 and Atp6v1b2) or (Atp6v1d and Atp6v1f and Atp6v1g2 and Atp6v1h and Atp6v1e1 and Atp6v1a and Atp6v1b2 and Atp6v1c1) or (Atp6v1d and Atp6v1f and Atp6v1g2 and Atp6v1h and Atp6v1e1 and Atp6v1c2 and Atp6v1a and Atp6v1b2) or (Atp6v1d and Atp6v1f and Atp6v1g3 and Atp6v1c2 and Atp6v1a and Atp6v1e2 and Atp6v1h and Atp6v1b2) or (Atp6v1d and Atp6v1f and Atp6v1e1 and Atp6v1c1 and Atp6v1a and Atp6v1h and Atp6v1g3 and Atp6v1b2) or (Atp6v1d and Atp6v1h and Atp6v1f and Atp6v1g3 and Atp6v1b1 and Atp6v1e2 and Atp6v1c1 and Atp6v1a) or (Atp6v1d and Atp6v1f and Atp6v1h and Atp6v1c2 and Atp6v1b1 and Atp6v1a and Atp6v1e2 and Atp6v1g1) or (Atp6v1d and Atp6v1h and Atp6v1f and Atp6v1e2 and Atp6v1g3 and Atp6v1a and Atp6v1b2 and Atp6v1c1) or (Atp6v1d and Atp6v1h and Atp6v1f and Atp6v1c2 and Atp6v1e2 and Atp6v1g3 and Atp6v1a and Atp6v1b2) or (Atp6v1d and Atp6v1f and Atp6v1b1 and Atp6v1g1 and Atp6v1h and Atp6v1e1 and Atp6v1c1 and Atp6v1a) or (Atp6v1d and Atp6v1h and Atp6v1f and Atp6v1e1 and Atp6v1c1 and Atp6v1b1 and Atp6v1a and Atp6v1g1) or (Atp6v1d and Atp6v1f and Atp6v1g2 and Atp6v1b1 and Atp6v1a and Atp6v1e2 and Atp6v1h and Atp6v1c1) or (Atp6v1d and Atp6v1f and Atp6v1h and Atp6v1g3 and Atp6v1e1 and Atp6v1c2 and Atp6v1b1 and Atp6v1a) or (Atp6v1d and Atp6v1f and Atp6v1b1 and Atp6v1g1 and Atp6v1h and Atp6v1e1 and Atp6v1a and Atp6v1c1) or (Atp6v1d and Atp6v1f and Atp6v1g1 and Atp6v1h and Atp6v1e1 and Atp6v1a and Atp6v1b2 and Atp6v1c1) or (Atp6v1d and Atp6v1f and Atp6v1e1 and Atp6v1c2 and Atp6v1b1 and Atp6v1a and Atp6v1h and Atp6v1g1) or (Atp6v1d and Atp6v1h and Atp6v1f and Atp6v1g2 and Atp6v1c2 and Atp6v1e2 and Atp6v1a and Atp6v1b2) or (Atp6v1d and Atp6v1f and Atp6v1e1 and Atp6v1c2 and Atp6v1g2 and Atp6v1b1 and Atp6v1a and Atp6v1h) or (Atp6v1d and Atp6v1f and Atp6v1b1 and Atp6v1e2 and Atp6v1g3 and Atp6v1h and Atp6v1a and Atp6v1c1) or (Atp6v1d and Atp6v1f and Atp6v1b1 and Atp6v1g3 and Atp6v1e1 and Atp6v1c1 and Atp6v1a and Atp6v1h) or (Atp6v1d and Atp6v1h and Atp6v1f and Atp6v1g3 and Atp6v1c2 and Atp6v1b1 and Atp6v1e2 and Atp6v1a) or (Atp6v1d and Atp6v1h and Atp6v1f and Atp6v1e1 and Atp6v1b1 and Atp6v1a and Atp6v1g3 and Atp6v1c1) or (Atp6v1d and Atp6v1h and Atp6v1f and Atp6v1g3 and Atp6v1e2 and Atp6v1c1 and Atp6v1a and Atp6v1b2) or (Atp6v1d and Atp6v1f and Atp6v1e1 and Atp6v1b1 and Atp6v1a and Atp6v1h and Atp6v1g1 and Atp6v1c1) or (Atp6v1d and Atp6v1f and Atp6v1g2 and Atp6v1c2 and Atp6v1b1 and Atp6v1e2 and Atp6v1h and Atp6v1a) or (Atp6v1d and Atp6v1f and Atp6v1h and Atp6v1e1 and Atp6v1c1 and Atp6v1a and Atp6v1g3 and Atp6v1b2) or (Atp6v1d and Atp6v1f and Atp6v1c2 and Atp6v1g2 and Atp6v1e2 and Atp6v1h and Atp6v1a and Atp6v1b2) or (Atp6v1d and Atp6v1f and Atp6v1g2 and Atp6v1b1 and Atp6v1e2 and Atp6v1h and Atp6v1a and Atp6v1c1) or (Atp6v1d and Atp6v1h and Atp6v1f and Atp6v1e1 and Atp6v1a and Atp6v1g1 and Atp6v1c1 and Atp6v1b2) or (Atp6v1d and Atp6v1f and Atp6v1g2 and Atp6v1b1 and Atp6v1a and Atp6v1e2 and Atp6v1h and Atp6v1c1) or (Atp6v1d and Atp6v1f and Atp6v1g2 and Atp6v1b1 and Atp6v1h and Atp6v1e1 and Atp6v1c1 and Atp6v1a) or (Atp6v1d and Atp6v1h and Atp6v1f and Atp6v1g2 and Atp6v1e1 and Atp6v1c1 and Atp6v1a and Atp6v1b2) or (Atp6v1d and Atp6v1f and Atp6v1g2 and Atp6v1h and Atp6v1e1 and Atp6v1c1 and Atp6v1a and Atp6v1b2) or (Atp6v1d and Atp6v1f and Atp6v1g3 and Atp6v1c1 and Atp6v1a and Atp6v1e2 and Atp6v1h and Atp6v1b2) or (Atp6v1d and Atp6v1h and Atp6v1f and Atp6v1g3 and Atp6v1e1 and Atp6v1a and Atp6v1c1 and Atp6v1b2) or (Atp6v1d and Atp6v1f and Atp6v1g2 and Atp6v1c2 and Atp6v1a and Atp6v1e2 and Atp6v1h and Atp6v1b2) or (Atp6v1d and Atp6v1f and Atp6v1g3 and Atp6v1e2 and Atp6v1h and Atp6v1a and Atp6v1b2 and Atp6v1c1) or (Atp6v1d and Atp6v1f and Atp6v1g2 and Atp6v1e1 and Atp6v1a and Atp6v1h and Atp6v1b2 and Atp6v1c1) or (Atp6v1d and Atp6v1f and Atp6v1g2 and Atp6v1b1 and Atp6v1e1 and Atp6v1a and Atp6v1h and Atp6v1c1) or (Atp6v1d and Atp6v1f and Atp6v1h and Atp6v1c2 and Atp6v1a and Atp6v1e2 and Atp6v1g1 and Atp6v1b2) or (Atp6v1d and Atp6v1f and Atp6v1g3 and Atp6v1c1 and Atp6v1b1 and Atp6v1a and Atp6v1e2 and Atp6v1h) or (Atp6v1d and Atp6v1h and Atp6v1f and Atp6v1g2 and Atp6v1b1 and Atp6v1e2 and Atp6v1a and Atp6v1c1) or (Atp6v1d and Atp6v1f and Atp6v1g3 and Atp6v1a and Atp6v1e2 and Atp6v1h and Atp6v1c1 and Atp6v1b2) or (Atp6v1d and Atp6v1f and Atp6v1g3 and Atp6v1e1 and Atp6v1c1 and Atp6v1b1 and Atp6v1a and Atp6v1h) or (Atp6v1d and Atp6v1h and Atp6v1f and Atp6v1g3 and Atp6v1e1 and Atp6v1c2 and Atp6v1b1 and Atp6v1a) or (Atp6v1d and Atp6v1f and Atp6v1h and Atp6v1g3 and Atp6v1e1 and Atp6v1a and Atp6v1c1 and Atp6v1b2) or (Atp6v1d and Atp6v1h and Atp6v1f and Atp6v1g2 and Atp6v1e2 and Atp6v1a and Atp6v1b2 and Atp6v1c1) or (Atp6v1d and Atp6v1f and Atp6v1h and Atp6v1b1 and Atp6v1a and Atp6v1e2 and Atp6v1g1 and Atp6v1c1) or (Atp6v1d and Atp6v1f and Atp6v1h and Atp6v1g3 and Atp6v1e1 and Atp6v1c1 and Atp6v1a and Atp6v1b2) or (Atp6v1d and Atp6v1f and Atp6v1e1 and Atp6v1c2 and Atp6v1g2 and Atp6v1a and Atp6v1h and Atp6v1b2) or (Atp6v1d and Atp6v1f and Atp6v1c1 and Atp6v1g2 and Atp6v1b1 and Atp6v1a and Atp6v1e2 and Atp6v1h) or (Atp6v1d and Atp6v1h and Atp6v1f and Atp6v1g3 and Atp6v1c2 and Atp6v1e2 and Atp6v1a and Atp6v1b2) or (Atp6v1d and Atp6v1f and Atp6v1h and Atp6v1e1 and Atp6v1c2 and Atp6v1b1 and Atp6v1a and Atp6v1g3) or (Atp6v1d and Atp6v1h and Atp6v1f and Atp6v1e1 and Atp6v1c2 and Atp6v1b1 and Atp6v1a and Atp6v1g1) or (Atp6v1d and Atp6v1f and Atp6v1c1 and Atp6v1a and Atp6v1e2 and Atp6v1h and Atp6v1g3 and Atp6v1b2) or (Atp6v1d and Atp6v1f and Atp6v1e1 and Atp6v1a and Atp6v1h and Atp6v1g1 and Atp6v1c1 and Atp6v1b2) or (Atp6v1d and Atp6v1h and Atp6v1f and Atp6v1g2 and Atp6v1e1 and Atp6v1b1 and Atp6v1a and Atp6v1c1) or (Atp6v1d and Atp6v1f and Atp6v1g2 and Atp6v1h and Atp6v1e1 and Atp6v1c2 and Atp6v1b1 and Atp6v1a) or (Atp6v1d and Atp6v1f and Atp6v1c1 and Atp6v1a and Atp6v1e2 and Atp6v1h and Atp6v1g1 and Atp6v1b2) or (Atp6v1d and Atp6v1f and Atp6v1b1 and Atp6v1a and Atp6v1e2 and Atp6v1h and Atp6v1g1 and Atp6v1c1) or (Atp6v1d and Atp6v1f and Atp6v1g2 and Atp6v1e2 and Atp6v1h and Atp6v1c1 and Atp6v1a and Atp6v1b2) or (Atp6v1d and Atp6v1h and Atp6v1f and Atp6v1e1 and Atp6v1c2 and Atp6v1g2 and Atp6v1b1 and Atp6v1a) or (Atp6v1d and Atp6v1h and Atp6v1f and Atp6v1e2 and Atp6v1g3 and Atp6v1c1 and Atp6v1a and Atp6v1b2) or (Atp6v1d and Atp6v1f and Atp6v1e1 and Atp6v1b1 and Atp6v1a and Atp6v1h and Atp6v1g3 and Atp6v1c1) or (Atp6v1d and Atp6v1h and Atp6v1f and Atp6v1c1 and Atp6v1a and Atp6v1e2 and Atp6v1g1 and Atp6v1b2) or (Atp6v1d and Atp6v1f and Atp6v1g2 and Atp6v1e1 and Atp6v1c1 and Atp6v1a and Atp6v1h and Atp6v1b2) or (Atp6v1d and Atp6v1f and Atp6v1g1 and Atp6v1h and Atp6v1e1 and Atp6v1c1 and Atp6v1a and Atp6v1b2) or (Atp6v1d and Atp6v1h and Atp6v1f and Atp6v1e1 and Atp6v1c1 and Atp6v1g2 and Atp6v1b1 and Atp6v1a) or (Atp6v1d and Atp6v1f and Atp6v1g3 and Atp6v1b1 and Atp6v1a and Atp6v1e2 and Atp6v1h and Atp6v1c1) or (Atp6v1d and Atp6v1f and Atp6v1g3 and Atp6v1e1 and Atp6v1c2 and Atp6v1a and Atp6v1h and Atp6v1b2) or (Atp6v1d and Atp6v1f and Atp6v1g2 and Atp6v1a and Atp6v1e2 and Atp6v1h and Atp6v1c1 and Atp6v1b2) or (Atp6v1d and Atp6v1f and Atp6v1g2 and Atp6v1c2 and Atp6v1e2 and Atp6v1h and Atp6v1a and Atp6v1b2) or (Atp6v1d and Atp6v1f and Atp6v1h and Atp6v1c1 and Atp6v1b1 and Atp6v1a and Atp6v1e2 and Atp6v1g1) or (Atp6v1d and Atp6v1h and Atp6v1f and Atp6v1e1 and Atp6v1c2 and Atp6v1a and Atp6v1g3 and Atp6v1b2) or (Atp6v1d and Atp6v1h and Atp6v1f and Atp6v1c2 and Atp6v1g2 and Atp6v1b1 and Atp6v1e2 and Atp6v1a) or (Atp6v1d and Atp6v1f and Atp6v1g2 and Atp6v1e1 and Atp6v1a and Atp6v1h and Atp6v1b2 and Atp6v1c1) or (Atp6v1d and Atp6v1f and Atp6v1g2 and Atp6v1c2 and Atp6v1b1 and Atp6v1a and Atp6v1e2 and Atp6v1h) or (Atp6v1d and Atp6v1f and Atp6v1h and Atp6v1e1 and Atp6v1c2 and Atp6v1a and Atp6v1g1 and Atp6v1b2) or (Atp6v1d and Atp6v1f and Atp6v1c2 and Atp6v1g2 and Atp6v1b1 and Atp6v1a and Atp6v1e2 and Atp6v1h) or (Atp6v1d and Atp6v1h and Atp6v1f and Atp6v1c2 and Atp6v1g2 and Atp6v1e2 and Atp6v1a and Atp6v1b2) or (Atp6v1d and Atp6v1f and Atp6v1b1 and Atp6v1e2 and Atp6v1g3 and Atp6v1h and Atp6v1c1 and Atp6v1a) or (Atp6v1d and Atp6v1f and Atp6v1h and Atp6v1e1 and Atp6v1c2 and Atp6v1g2 and Atp6v1a and Atp6v1b2) or (Atp6v1d and Atp6v1f and Atp6v1g2 and Atp6v1e1 and Atp6v1c2 and Atp6v1b1 and Atp6v1a and Atp6v1h) or (Atp6v1d and Atp6v1h and Atp6v1f and Atp6v1e1 and Atp6v1c1 and Atp6v1g2 and Atp6v1a and Atp6v1b2) or (Atp6v1d and Atp6v1f and Atp6v1h and Atp6v1a and Atp6v1e2 and Atp6v1g1 and Atp6v1c1 and Atp6v1b2) or (Atp6v1d and Atp6v1f and Atp6v1g2 and Atp6v1e2 and Atp6v1h and Atp6v1c1 and Atp6v1a and Atp6v1b2) or (Atp6v1d and Atp6v1f and Atp6v1g2 and Atp6v1b1 and Atp6v1e2 and Atp6v1h and Atp6v1a and Atp6v1c1) or (Atp6v1d and Atp6v1f and Atp6v1g2 and Atp6v1b1 and Atp6v1e2 and Atp6v1h and Atp6v1c1 and Atp6v1a) or (Atp6v1d and Atp6v1f and Atp6v1c1 and Atp6v1b1 and Atp6v1a and Atp6v1e2 and Atp6v1h and Atp6v1g3) or (Atp6v1d and Atp6v1f and Atp6v1g2 and Atp6v1e1 and Atp6v1c2 and Atp6v1a and Atp6v1h and Atp6v1b2) or (Atp6v1d and Atp6v1f and Atp6v1h and Atp6v1c1 and Atp6v1a and Atp6v1e2 and Atp6v1g1 and Atp6v1b2) or (Atp6v1d and Atp6v1f and Atp6v1g3 and Atp6v1c2 and Atp6v1e2 and Atp6v1h and Atp6v1a and Atp6v1b2) or (Atp6v1d and Atp6v1f and Atp6v1c1 and Atp6v1b1 and Atp6v1a and Atp6v1e2 and Atp6v1h and Atp6v1g1) or (Atp6v1d and Atp6v1f and Atp6v1e1 and Atp6v1c1 and Atp6v1b1 and Atp6v1a and Atp6v1h and Atp6v1g1) or (Atp6v1d and Atp6v1h and Atp6v1f and Atp6v1g2 and Atp6v1e1 and Atp6v1c2 and Atp6v1b1 and Atp6v1a) or (Atp6v1d and Atp6v1f and Atp6v1c2 and Atp6v1b1 and Atp6v1a and Atp6v1e2 and Atp6v1h and Atp6v1g1) or (Atp6v1d and Atp6v1f and Atp6v1g3 and Atp6v1e1 and Atp6v1c2 and Atp6v1b1 and Atp6v1a and Atp6v1h) or (Atp6v1d and Atp6v1f and Atp6v1g2 and Atp6v1b1 and Atp6v1e1 and Atp6v1a and Atp6v1h and Atp6v1c1) or (Atp6v1d and Atp6v1h and Atp6v1f and Atp6v1e1 and Atp6v1g2 and Atp6v1a and Atp6v1c1 and Atp6v1b2) or (Atp6v1d and Atp6v1h and Atp6v1f and Atp6v1b1 and Atp6v1e2 and Atp6v1g3 and Atp6v1a and Atp6v1c1) or (Atp6v1d and Atp6v1f and Atp6v1g2 and Atp6v1a and Atp6v1e2 and Atp6v1h and Atp6v1c1 and Atp6v1b2) or (Atp6v1d and Atp6v1h and Atp6v1f and Atp6v1c2 and Atp6v1b1 and Atp6v1e2 and Atp6v1g3 and Atp6v1a) or (Atp6v1d and Atp6v1h and Atp6v1f and Atp6v1g3 and Atp6v1b1 and Atp6v1e2 and Atp6v1a and Atp6v1c1) or (Atp6v1d and Atp6v1f and Atp6v1a and Atp6v1e2 and Atp6v1h and Atp6v1g3 and Atp6v1c1 and Atp6v1b2) or (Atp6v1d and Atp6v1f and Atp6v1g2 and Atp6v1c1 and Atp6v1b1 and Atp6v1a and Atp6v1e2 and Atp6v1h) or (Atp6v1d and Atp6v1h and Atp6v1f and Atp6v1e1 and Atp6v1c2 and Atp6v1b1 and Atp6v1a and Atp6v1g3) or (Atp6v1d and Atp6v1h and Atp6v1f and Atp6v1e1 and Atp6v1b1 and Atp6v1a and Atp6v1g1 and Atp6v1c1) or (Atp6v1d and Atp6v1h and Atp6v1f and Atp6v1e1 and Atp6v1a and Atp6v1g3 and Atp6v1c1 and Atp6v1b2) or (Atp6v1d and Atp6v1f and Atp6v1h and Atp6v1e1 and Atp6v1c2 and Atp6v1b1 and Atp6v1a and Atp6v1g1) or (Atp6v1d and Atp6v1f and Atp6v1b1 and Atp6v1a and Atp6v1e2 and Atp6v1h and Atp6v1g3 and Atp6v1c1) or (Atp6v1d and Atp6v1f and Atp6v1c2 and Atp6v1b1 and Atp6v1a and Atp6v1e2 and Atp6v1h and Atp6v1g3) or (Atp6v1d and Atp6v1h and Atp6v1f and Atp6v1g3 and Atp6v1e1 and Atp6v1c1 and Atp6v1b1 and Atp6v1a) or (Atp6v1d and Atp6v1f and Atp6v1g2 and Atp6v1b1 and Atp6v1e1 and Atp6v1c1 and Atp6v1a and Atp6v1h) or (Atp6v1d and Atp6v1h and Atp6v1f and Atp6v1g2 and Atp6v1e1 and Atp6v1c2 and Atp6v1a and Atp6v1b2) or (Atp6v1d and Atp6v1f and Atp6v1b1 and Atp6v1g3 and Atp6v1h and Atp6v1e1 and Atp6v1c1 and Atp6v1a)).
- hyaluronan [cytosol] ⇌ hyaluronan [lysosome]. BiGGRxn76, encoded by Hyal2 or Hyal1 or Hyal3 or Hyal4 or Cemip2 or LOC100759710 or LOC100759996 or LOC100760289 or Cemip or LOC100764094 or LOC100767253 or LOC103158809.
- choline phosphate c5h13no4p [cytosol] ⇌ choline phosphate c5h13no4p [lysosome]. choline phosphate intracellular transport, no gene assigned.
- coenzyme a [cytosol] ⇌ coenzyme a [lysosome]. CoA transport in lysosome via diffusion, no gene assigned.
- chondroitin sulfate a (galnac4s-glca) proteoglycan [extracellular space] → chondroitin sulfate a (galnac4s-glca) proteoglycan [lysosome]. chondroitin sulfate A transport, extracellular to lysosome, no gene assigned.
- chondroitin sulfate b / dermatan sulfate (idoa2s-galnac4s) proteoglycan [extracellular space] → chondroitin sulfate b / dermatan sulfate (idoa2s-galnac4s) proteoglycan [lysosome]. chondroitin sulfate B transport, extracellular to lysosome, no gene assigned.
- chondroitin sulfate c (galnac6s-glca) proteoglycan [extracellular space] → chondroitin sulfate c (galnac6s-glca) proteoglycan [lysosome]. chondroitin sulfate C transport, extracellular to lysosome, no gene assigned.
- chondroitin sulfate d (glcnac6s-glca2s) proteoglycan [extracellular space] → chondroitin sulfate d (glcnac6s-glca2s) proteoglycan [lysosome]. chondroitin sulfate D transport, extracellular to lysosome, no gene assigned.
- chondroitin sulfate e (galnac4,6dis-glca) proteoglycan [extracellular space] → chondroitin sulfate e (galnac4,6dis-glca) proteoglycan [lysosome]. chondroitin sulfate E transport, extracellular to lysosome, no gene assigned.
- 7,8-dihydrofolate [cytosol] ⇌ 7,8-dihydrofolate [lysosome]. dihydrofolate reversible lysosomal transport, no gene assigned.
- digalactosylceramide [cytosol] ⇌ digalactosylceramide [lysosome]. digalside hs intracellular transport, no gene assigned.
- l-fucose [lysosome] → l-fucose [cytosol]. L-fucose efflux from lysosome, no gene assigned.
- d-galactose [lysosome] → d-galactose [cytosol]. galactose efflux from lysosome, no gene assigned.
- globoside [cytosol] ⇌ globoside [lysosome]. globoside intracellular transport, no gene assigned.
- d-glucose [lysosome] → d-glucose [cytosol]. glucose efflux from lysosome, no gene assigned.
- proton [cytosol] + d-glucuronate [cytosol] ⇌ proton [lysosome] + d-glucuronate [lysosome]. glucuronate transport, lysososme, encoded by Slc17a5.
- l-glutamate(1-) [lysosome] → l-glutamate(1-) [cytosol]. Glutamate transport, lysosomal, no gene assigned.
- ganglioside gm1 [extracellular space] → ganglioside gm1 [lysosome]. Ganglioside Gm1 Endocytosis, no gene assigned.
- guanosine [lysosome] ⇌ guanosine [cytosol]. guanosine facilated transport from lysosome, encoded by Slc29a3.
- h2o [cytosol] ⇌ h2o [lysosome]. H2O transport, lysosomal, no gene assigned.
- heparan sulfate proteoglycan [extracellular space] → heparan sulfate proteoglycan [lysosome]. heparan sulfate transport, extracellular to lysosome, no gene assigned.
- proton [cytosol] + l-iduronate [cytosol] ⇌ proton [lysosome] + l-iduronate [lysosome]. iduronate transport into lysososme, encoded by Slc17a5.
- keratan sulfate ii (core 2-linked) [extracellular space] → keratan sulfate ii (core 2-linked) [lysosome]. keratan sulfate II (core 2) transport, extracellular to lysosome, no gene assigned.
- keratan sulfate ii (core 4-linked) [extracellular space] → keratan sulfate ii (core 4-linked) [lysosome]. keratan sulfate II (core 4) transport, extracellular to lysosome, no gene assigned.
- keratan sulfate i [extracellular space] → keratan sulfate i [lysosome]. keratan sulfate I transport, extracellular to lysosome, no gene assigned.
- lactose [cytosol] → lactose [lysosome]. lactose transport from cytosol to lysosome (via autophagocytosis), no gene assigned.
- d-mannose [lysosome] → d-mannose [cytosol]. mannose efflux from lysosome, no gene assigned.
- n-acetyl-beta-d-glucosaminyl-1,2-alpha-d-mannosyl-1,3-(n-acetyl-beta-d-glucosaminyl-1,2-alpha-d-mannosyl-1,6)-(n-acetyl-beta-d-glucosaminyl-1,4)-beta-d-mannosyl-1,4-n-acetyl-beta-d-glucosaminyl-r [extracellular space] → n-acetyl-beta-d-glucosaminyl-1,2-alpha-d-mannosyl-1,3-(n-acetyl-beta-d-glucosaminyl-1,2-alpha-d-mannosyl-1,6)-(n-acetyl-beta-d-glucosaminyl-1,4)-beta-d-mannosyl-1,4-n-acetyl-beta-d-glucosaminyl-r [lysosome]. n2m2nmasn transport, extracellular to lysosome, no gene assigned.
- rtotal c [cytosol] ⇌ rtotal c [lysosome]. fatty acid intracellular transport, no gene assigned.
- pa6 [extracellular space] → pa6 [lysosome]. s2l2fn2m2masn transport, extracellular to lysosome, no gene assigned.
- sulfate [lysosome] ⇌ sulfate [cytosol]. Sulfate transport (lysosome), no gene assigned.
- sphingosine cytosol [cytosol] ⇌ sphingosine cytosol [lysosome]. sphingosine intracellular transport, no gene assigned.
- sphingomyelin betaine [cytosol] ⇌ sphingomyelin betaine [lysosome]. sphingomyelin intracellular transport, no gene assigned.
- amp c10h12n5o7p [lysosome] ⇌ amp c10h12n5o7p [cytosol]. SameRxns112, no gene assigned.
- deoxyguanosine [lysosome] ⇌ deoxyguanosine [cytosol]. SameRxns113, no gene assigned.
- DGMP [lysosome] ⇌ dgmp c10h12n5o7p [cytosol]. SameRxns114, no gene assigned.
- gmp c10h12n5o8p [lysosome] ⇌ gmp c10h12n5o8p [cytosol]. SameRxns115, no gene assigned.
- 2-deoxyadenosine [lysosome] ⇌ deoxyadenosine [cytosol]. SameRxns116, no gene assigned.
- ump c9h11n2o9p [lysosome] ⇌ ump c9h11n2o9p [cytosol]. SameRxns119, no gene assigned.
- 2'-deoxycytidine [lysosome] ⇌ deoxycytidine [cytosol]. SameRxns120, no gene assigned.
- dtmp c10h13n2o8p [lysosome] ⇌ dtmp c10h13n2o8p [cytosol]. SameRxns121, no gene assigned.
- 5,6,7,8-tetrahydrofolate [cytosol] ⇌ 5,6,7,8-tetrahydrofolate [lysosome]. 5,6,7,8-Tetrahydrofolate transport, diffusion, lysosomal, no gene assigned.
- thymidine c10h14n2o5 [lysosome] ⇌ thymidine c10h14n2o5 [cytosol]. thymidine facilated transport from lysosome, encoded by Slc29a3.
- uridine [lysosome] ⇌ uridine [cytosol]. Uridine facilated transport from lysosome, encoded by Slc29a3.
- chsterol c [lysosome] ⇌ chsterol c [cytosol]. cholesterol vesicular transport, no gene assigned.
- phosphate [lysosome] → phosphate [cytosol]. Facilitated diffusion, no gene assigned.
- aldehydo-d-xylose [lysosome] → aldehydo-d-xylose [cytosol]. Xylose efflux from lysosome, no gene assigned.
- dcmp c9h12n3o7p [cytosol] ⇌ DCMP [lysosome]. dCMP transport to lysosol, no gene assigned.
- dephospho coenzyme a [lysosome] ⇌ dephospho-coa [cytosol]. Transport of Dephospho Coenzyme A via Diffusion, Lysosomal, no gene assigned.
- damp c10h12n5o6p [cytosol] ⇌ damp(2-) [lysosome]. HMR_8491, no gene assigned.
- gd1b [cytosol] ⇌ gd1b [lysosome]. Transport of Gd1B, no gene assigned.
- adenosine 3',5'-bismonophosphate [lysosome] → adenosine 3',5'-bismonophosphate [cytosol]. Adenosine 3', 5'-Bisphosphate Lysosome Transport, no gene assigned.

Genes: Slc17a5, Slc29a3, Atp6v0a4, Atp6v0b, Atp6v0c, Atp6v0e1, Atp6v0d2, Atp6v0d1, Atp6v0a1, Tcirg1, Atp6v0a2, Atp6v1d, Atp6v1f, Atp6v1e1, Atp6v1c2, Atp6v1a, Atp6v1h, Atp6v1g1, Atp6v1b2, Atp6v1g3, Atp6v1b1, Atp6v1e2, Atp6v1g2, Atp6v1c1, Hyal2, Hyal1, Hyal3, Hyal4, Cemip2, LOC100759710, LOC100759996, LOC100760289, Cemip, LOC100764094, LOC100767253, LOC103158809

Subsystem: TRANSPORT, LYSOSOMAL